ubiquinol-10 biosynthesis (eukaryotic) in an organism or community that the file does not name
Subsystem of filtered-Reactions.tbl (DriesClose/Validation-PaRMMoSaHN), a genome-scale metabolic model of an organism or community that the file does not name. It holds 5 reactions and 2 genes.

reaction | equation | compartment | EC | gene rule | PMID
rxn03391_c0: rxn03391 | S-Adenosyl-L-methionine + 2-Hexaprenyl-6-methoxy-1,4-benzoquinone → H+ + S-Adenosyl-homocysteine + 2-Hexaprenyl-3-methyl-6-methoxy-1,4-benzoquinone | cytosol | 2.1.1.201 | KDHFCO_03975 | -
rxn03397_c0 | S-Adenosyl-L-methionine + 2-Octaprenyl-6-methoxy-1,4-benzoquinone → H+ + S-Adenosyl-homocysteine + 2-Octaprenyl-3-methyl-6-methoxy-1,4-benzoquinone | cytosol | 2.1.1.201 | KDHFCO_03975 | -
rxn09039_c0: 2-Octaprenyl-6-methoxy-benzoquinol methylase | S-Adenosyl-L-methionine + 2-Octaprenyl-6-methoxy-1,4-benzoquinol → H+ + S-Adenosyl-homocysteine + 2-Octaprenyl3-methyl-6-methoxy- 1,4-benzoquinol | cytosol | 2.1.1.201 | KDHFCO_03975 | -
rxn10785_c0: (2E,6E)-farnesyl-diphosphate:isopentenyl-diphosphate farnesyltranstransferase (adding 7 isopentenyl units) | 7 Isopentenyldiphosphate + Farnesyldiphosphate → 7 PPi + 7 H+ + all trans Decaprenyl diphosphate | cytosol | 2.5.1.91 | KDHFCO_05820 | -
rxn15783_c0: R08774 | S-Adenosyl-L-methionine + 2-Polyprenyl-6-methoxy-1,4-benzoquinone → H+ + S-Adenosyl-homocysteine + 2-Polyprenyl-3-methyl-6-methoxy-1,4-benzoquinone | cytosol | 2.1.1.201 | KDHFCO_03975 | -

Genes: KDHFCO_03975, KDHFCO_05820